One subsystem of salmonella (danielhyduke/cobrapy), a genome-scale metabolic model of Salmonella enterica subsp. enterica serovar Typhimurium str. LT2: 8 reactions and 8 genes.

1. Aminoacetoneoxygen oxidoreductase deaminating flavin containing, EC 1.4.3.21, 1.4.3.4, 1.4.3.6
   Aminoacetone + O2 + H2O => Methylglyoxal + Hydrogen-peroxide + Ammonium  (cytoplasm)

2. aldose reductase methylglyoxal, EC 1.1.1, 1.1.1.-
   Nicotinamide-adenine-dinucleotide-phosphate--reduced + Methylglyoxal + H => Acetol + Nicotinamide-adenine-dinucleotide-phosphate  (cytoplasm)
   Genes: yqhE [STM3165] or yafB [STM0255] or STM1288

3. glyoxalase III, EC 4.2.1.130
   Methylglyoxal + H2O => H + D-Lactate  (cytoplasm)

4. D LactaldehydeNAD 1 oxidoreductase, EC 1.1.1.78, 1.1.1.79
   Methylglyoxal + Nicotinamide-adenine-dinucleotide--reduced + H => Nicotinamide-adenine-dinucleotide + D-Lactaldehyde  (cytoplasm)
   Genes: gldA [STM4108]

5. lacaldehyde reductase R propane 1 2 diol forming, EC 1.1.1.77
   Nicotinamide-adenine-dinucleotide--reduced + H + D-Lactaldehyde <=> R-Propane-1-2-diol + Nicotinamide-adenine-dinucleotide  (cytoplasm)

6. lactoylglutathione lyase, EC 4.4.1.5
   Reduced-glutathione + Methylglyoxal => R-S-Lactoylglutathione  (cytoplasm)
   Genes: gloA [STM1435] or yaeR [STM0235]

7. hydroxyacylglutathione hydrolase, EC 3.1.2.6
   R-S-Lactoylglutathione + H2O => Reduced-glutathione + H + D-Lactate  (cytoplasm)
   Genes: gloB [STM0261]

8. methylglyoxal synthase, EC 4.2.3.3
   Dihydroxyacetone-phosphate => Methylglyoxal + Phosphate  (cytoplasm)
   Genes: mgsA [STM1076]

Genes: yqhE, yafB, STM1288, gloB, gldA, gloA, yaeR, mgsA

Subsystem: Methylglyoxal Metabolism